Sco-GEM (hongzhonglu/AlphaGEM): Transport (part 18 of 22)
Organism: Streptomyces coelicolor A3(2)
206 reactions and 399 genes.
The model file names no subsystems; reactions are grouped by the subsystem or pathway that their identifiers have in BiGG, VMH, KEGG or MetaCyc, so a group may be only a fragment of its pathway.

reaction | equation | compartment | EC | gene rule | PMID
(continued) and nuoC and nuoD and nuoE and SCO6560 and nuoG and nuoH and nuoI2 and nuoJ2 and nuoK2 and nuoL2 and nuoM and SCO6956) or (nuoA2 and nuoB2 and nuoC and nuoD and nuoE and SCO6560 and nuoG and nuoH and nuoI2 and nuoJ2 and nuoK2 and nuoL2 and nuoM and SCO6956) or (nuoA and nuoB and nuoC and nuoD2 and nuoE and nuoF and nuoG and nuoH2 and nuoI2 and nuoJ2 and nuoK2 and nuoL2 and nuoM and SCO6956) or (nuoA2 and nuoB and nuoC and nuoD2 and nuoE and nuoF and nuoG and nuoH2 and nuoI2 and nuoJ2 and nuoK2 and nuoL2 and nuoM and SCO6956) or (nuoA and nuoB2 and nuoC and nuoD2 and nuoE and nuoF and nuoG and nuoH2 and nuoI2 and nuoJ2 and nuoK2 and nuoL2 and nuoM and SCO6956) or (nuoA2 and nuoB2 and nuoC and nuoD2 and nuoE and nuoF and nuoG and nuoH2 and nuoI2 and nuoJ2 and nuoK2 and nuoL2 and nuoM and SCO6956) or (nuoA and nuoB and nuoC and nuoD and nuoE and nuoF and nuoG and nuoH2 and nuoI2 and nuoJ2 and nuoK2 and nuoL2 and nuoM and SCO6956) or (nuoA2 and nuoB and nuoC and nuoD and nuoE and nuoF and nuoG and nuoH2 and nuoI2 and nuoJ2 and nuoK2 and nuoL2 and nuoM and SCO6956) or (nuoA and nuoB2 and nuoC and nuoD and nuoE and nuoF and nuoG and nuoH2 and nuoI2 and nuoJ2 and nuoK2 and nuoL2 and nuoM and SCO6956) or (nuoA2 and nuoB2 and nuoC and nuoD and nuoE and nuoF and nuoG and nuoH2 and nuoI2 and nuoJ2 and nuoK2 and nuoL2 and nuoM and SCO6956) or (nuoA and nuoB and nuoC and nuoD2 and nuoE and SCO6560 and nuoG and nuoH2 and nuoI2 and nuoJ2 and nuoK2 and nuoL2 and nuoM and SCO6956) or (nuoA2 and nuoB and nuoC and nuoD2 and nuoE and SCO6560 and nuoG and nuoH2 and nuoI2 and nuoJ2 and nuoK2 and nuoL2 and nuoM and SCO6956) or (nuoA and nuoB2 and nuoC and nuoD2 and nuoE and SCO6560 and nuoG and nuoH2 and nuoI2 and nuoJ2 and nuoK2 and nuoL2 and nuoM and SCO6956) or (nuoA2 and nuoB2 and nuoC and nuoD2 and nuoE and SCO6560 and nuoG and nuoH2 and nuoI2 and nuoJ2 and nuoK2 and nuoL2 and nuoM and SCO6956) or (nuoA and nuoB and nuoC and nuoD and nuoE and SCO6560 and nuoG and nuoH2 and nuoI2 and nuoJ2 and nuoK2 and nuoL2 and nuoM and SCO6956) or (nuoA2 and nuoB and nuoC and nuoD and nuoE and SCO6560 and nuoG and nuoH2 and nuoI2 and nuoJ2 and nuoK2 and nuoL2 and nuoM and SCO6956) or (nuoA and nuoB2 and nuoC and nuoD and nuoE and SCO6560 and nuoG and nuoH2 and nuoI2 and nuoJ2 and nuoK2 and nuoL2 and nuoM and SCO6956) or (nuoA2 and nuoB2 and nuoC and nuoD and nuoE and SCO6560 and nuoG and nuoH2 and nuoI2 and nuoJ2 and nuoK2 and nuoL2 and nuoM and SCO6956) or (nuoA and nuoB and nuoC and nuoD2 and nuoE and nuoF and nuoG and nuoH and nuoI and nuoJ and nuoK and SCO6954 and nuoM and SCO6956) or (nuoA2 and nuoB and nuoC and nuoD2 and nuoE and nuoF and nuoG and nuoH and nuoI and nuoJ and nuoK and SCO6954 and nuoM and SCO6956) or (nuoA and nuoB2 and nuoC and nuoD2 and nuoE and nuoF and nuoG and nuoH and nuoI and nuoJ and nuoK and SCO6954 and nuoM and SCO6956) or (nuoA2 and nuoB2 and nuoC and nuoD2 and nuoE and nuoF and nuoG and nuoH and nuoI and nuoJ and nuoK and SCO6954 and nuoM and SCO6956) or (nuoA and nuoB and nuoC and nuoD and nuoE and nuoF and nuoG and nuoH and nuoI and nuoJ and nuoK and SCO6954 and nuoM and SCO6956) or (nuoA2 and nuoB and nuoC and nuoD and nuoE and nuoF and nuoG and nuoH and nuoI and nuoJ and nuoK and SCO6954 and nuoM and SCO6956) or (nuoA and nuoB2 and nuoC and nuoD and nuoE and nuoF and nuoG and nuoH and nuoI and nuoJ and nuoK and SCO6954 and nuoM and SCO6956) or (nuoA2 and nuoB2 and nuoC and nuoD and nuoE and nuoF and nuoG and nuoH and nuoI and nuoJ and nuoK and SCO6954 and nuoM and SCO6956) or (nuoA and nuoB and nuoC and nuoD2 and nuoE and SCO6560 and nuoG and nuoH and nuoI and nuoJ and nuoK and SCO6954 and nuoM and SCO6956) or (nuoA2 and nuoB and nuoC and nuoD2 and nuoE and SCO6560 and nuoG and nuoH and nuoI and nuoJ and nuoK and SCO6954 and nuoM and SCO6956) or (nuoA and nuoB2 and nuoC and nuoD2 and nuoE and SCO6560 and nuoG and nuoH and nuoI and nuoJ and nuoK and SCO6954 and nuoM and SCO6956) or (nuoA2 and nuoB2 and nuoC and nuoD2 and nuoE and SCO6560 and nuoG and nuoH and nuoI and nuoJ and nuoK and SCO6954 and nuoM and SCO6956) or (nuoA and nuoB and nuoC and nuoD and nuoE and SCO6560 and nuoG and nuoH and nuoI and nuoJ and nuoK and SCO6954 and nuoM and SCO6956) or (nuoA2 and nuoB and nuoC and nuoD and nuoE and SCO6560 and nuoG and nuoH and nuoI and nuoJ and nuoK and SCO6954 and nuoM and SCO6956) or (nuoA and nuoB2 and nuoC and nuoD and nuoE and SCO6560 and nuoG and nuoH and nuoI and nuoJ and nuoK and SCO6954 and nuoM and SCO6956) or (nuoA2 and nuoB2 and nuoC and nuoD and nuoE and SCO6560 and nuoG and nuoH and nuoI and nuoJ and nuoK and SCO6954 and nuoM and SCO6956) or (nuoA and nuoB and nuoC and nuoD2 and nuoE and nuoF and nuoG and nuoH2 and nuoI and nuoJ and nuoK and SCO6954 and nuoM and SCO6956) or (nuoA2 and nuoB and nuoC and nuoD2 and nuoE and nuoF and nuoG and nuoH2 and nuoI and nuoJ and nuoK and SCO6954 and nuoM and SCO6956) or (nuoA and nuoB2 and nuoC and nuoD2 and nuoE and nuoF and nuoG and nuoH2 and nuoI and nuoJ and nuoK and SCO6954 and nuoM and SCO6956) or (nuoA2 and nuoB2 and nuoC and nuoD2 and nuoE and nuoF and nuoG and nuoH2 and nuoI and nuoJ and nuoK and SCO6954 and nuoM and SCO6956) or (nuoA and nuoB and nuoC and nuoD and nuoE and nuoF and nuoG and nuoH2 and nuoI and nuoJ and nuoK and SCO6954 and nuoM and SCO6956) or (nuoA2 and nuoB and nuoC and nuoD and nuoE and nuoF and nuoG and nuoH2 and nuoI and nuoJ and nuoK and SCO6954 and nuoM and SCO6956) or (nuoA and nuoB2 and nuoC and nuoD and nuoE and nuoF and nuoG and nuoH2 and nuoI and nuoJ and nuoK and SCO6954 and nuoM and SCO6956) or (nuoA2 and nuoB2 and nuoC and nuoD and nuoE and nuoF and nuoG and nuoH2 and nuoI and nuoJ and nuoK and SCO6954 and nuoM and SCO6956) or (nuoA and nuoB and nuoC and nuoD2 and nuoE and SCO6560 and nuoG and nuoH2 and nuoI and nuoJ and nuoK and SCO6954 and nuoM and SCO6956) or (nuoA2 and nuoB and nuoC and nuoD2 and nuoE and SCO6560 and nuoG and nuoH2 and nuoI and nuoJ and nuoK and SCO6954 and nuoM and SCO6956) or (nuoA and nuoB2 and nuoC and nuoD2 and nuoE and SCO6560 and nuoG and nuoH2 and nuoI and nuoJ and nuoK and SCO6954 and nuoM and SCO6956) or (nuoA2 and nuoB2 and nuoC and nuoD2 and nuoE and SCO6560 and nuoG and nuoH2 and nuoI and nuoJ and nuoK and SCO6954 and nuoM and SCO6956) or (nuoA and nuoB and nuoC and nuoD and nuoE and SCO6560 and nuoG and nuoH2 and nuoI and nuoJ and nuoK and SCO6954 and nuoM and SCO6956) or (nuoA2 and nuoB and nuoC and nuoD and nuoE and SCO6560 and nuoG and nuoH2 and nuoI and nuoJ and nuoK and SCO6954 and nuoM and SCO6956) or (nuoA and nuoB2 and nuoC and nuoD and nuoE and SCO6560 and nuoG and nuoH2 and nuoI and nuoJ and nuoK and SCO6954 and nuoM and SCO6956) or (nuoA2 and nuoB2 and nuoC and nuoD and nuoE and SCO6560 and nuoG and nuoH2 and nuoI and nuoJ and nuoK and SCO6954 and nuoM and SCO6956) or (nuoA and nuoB and nuoC and nuoD2 and nuoE and nuoF and nuoG and nuoH and nuoI2 and nuoJ and nuoK and SCO6954 and nuoM and SCO6956) or (nuoA2 and nuoB and nuoC and nuoD2 and nuoE and nuoF and nuoG and nuoH and nuoI2 and nuoJ and nuoK and SCO6954 and nuoM and SCO6956) or (nuoA and nuoB2 and nuoC and nuoD2 and nuoE and nuoF and nuoG and nuoH and nuoI2 and nuoJ and nuoK and SCO6954 and nuoM and SCO6956) or (nuoA2 and nuoB2 and nuoC and nuoD2 and nuoE and nuoF and nuoG and nuoH and nuoI2 and nuoJ and nuoK and SCO6954 and nuoM and SCO6956) or (nuoA and nuoB and nuoC and nuoD and nuoE and nuoF and nuoG and nuoH and nuoI2 and nuoJ and nuoK and SCO6954 and nuoM and SCO6956) or (nuoA2 and nuoB and nuoC and nuoD and nuoE and nuoF and nuoG and nuoH and nuoI2 and nuoJ and nuoK and SCO6954 and nuoM and SCO6956) or (nuoA and nuoB2 and nuoC and nuoD and nuoE and nuoF and nuoG and nuoH and nuoI2 and nuoJ and nuoK and SCO6954 and nuoM and SCO6956) or (nuoA2 and nuoB2 and nuoC and nuoD and nuoE and nuoF and nuoG and nuoH and nuoI2 and nuoJ and nuoK and SCO6954 and nuoM and SCO6956) or (nuoA and nuoB and nuoC and nuoD2 and nuoE and SCO6560 and nuoG and nuoH and nuoI2 and nuoJ and nuoK and SCO6954 and nuoM and SCO6956) or (nuoA2 and nuoB and nuoC and nuoD2 and nuoE and SCO6560 and nuoG and nuoH and nuoI2 and nuoJ and nuoK and SCO6954 and nuoM and SCO6956) or (nuoA and nuoB2 and nuoC and nuoD2 and nuoE and SCO6560 and nuoG and nuoH and nuoI2 and nuoJ and nuoK and SCO6954 and nuoM and SCO6956) or (nuoA2 and nuoB2 and nuoC and nuoD2 and nuoE and SCO6560 and nuoG and nuoH and nuoI2 and nuoJ and nuoK and SCO6954 and nuoM and SCO6956) or (nuoA and nuoB and nuoC and nuoD and nuoE and SCO6560 and nuoG and nuoH and nuoI2 and nuoJ and nuoK and SCO6954 and nuoM and SCO6956) or (nuoA2 and nuoB and nuoC and nuoD and nuoE and SCO6560 and nuoG and nuoH and nuoI2 and nuoJ and nuoK and SCO6954 and nuoM and SCO6956) or (nuoA and nuoB2 and nuoC and nuoD and nuoE and SCO6560 and nuoG and nuoH and nuoI2 and nuoJ and nuoK and SCO6954 and nuoM and SCO6956) or (nuoA2 and nuoB2 and nuoC and nuoD and nuoE and SCO6560 and nuoG and nuoH and nuoI2 and nuoJ and nuoK and SCO6954 and nuoM and SCO6956) or (nuoA and nuoB and nuoC and nuoD2 and nuoE and nuoF and nuoG and nuoH2 and nuoI2 and nuoJ and nuoK and SCO6954 and nuoM and SCO6956) or (nuoA2 and nuoB and nuoC and nuoD2 and nuoE and nuoF and nuoG and nuoH2 and nuoI2 and nuoJ and nuoK and SCO6954 and nuoM and SCO6956) or (nuoA and nuoB2 and nuoC and nuoD2 and nuoE and nuoF and nuoG and nuoH2 and nuoI2 and nuoJ and nuoK and SCO6954 and nuoM and SCO6956) or (nuoA2 and nuoB2 and nuoC and nuoD2 and nuoE and nuoF and nuoG and nuoH2 and nuoI2 and nuoJ and nuoK and SCO6954 and nuoM and SCO6956) or (nuoA and nuoB and nuoC and nuoD and nuoE and nuoF and nuoG and nuoH2 and nuoI2 and nuoJ and nuoK and SCO6954 and nuoM and SCO6956) or (nuoA2 and nuoB and nuoC and nuoD and nuoE and nuoF and nuoG and nuoH2 and nuoI2 and nuoJ and nuoK and SCO6954 and nuoM and SCO6956) or (nuoA and nuoB2 and nuoC and nuoD and nuoE and nuoF and nuoG and nuoH2 and nuoI2 and nuoJ and nuoK and SCO6954 and nuoM and SCO6956) or (nuoA2 and nuoB2 and nuoC and nuoD and nuoE and nuoF and nuoG and nuoH2 and nuoI2 and nuoJ and nuoK and SCO6954 and nuoM and SCO6956) or (nuoA and nuoB and nuoC and nuoD2 and nuoE and SCO6560 and nuoG and nuoH2 and nuoI2 and nuoJ and nuoK and SCO6954 and nuoM and SCO6956) or (nuoA2 and nuoB and nuoC and nuoD2 and nuoE and SCO6560 and nuoG and nuoH2 and nuoI2 and nuoJ and nuoK and SCO6954 and nuoM and SCO6956) or (nuoA and nuoB2 and nuoC and nuoD2 and nuoE and SCO6560 and nuoG and nuoH2 and nuoI2 and nuoJ and nuoK and SCO6954 and nuoM and SCO6956) or (nuoA2 and nuoB2 and nuoC and nuoD2 and nuoE and SCO6560 and nuoG and nuoH2 and nuoI2 and nuoJ and nuoK and SCO6954 and nuoM and SCO6956) or (nuoA and nuoB and nuoC and nuoD and nuoE and SCO6560 and nuoG and nuoH2 and nuoI2 and nuoJ and nuoK and SCO6954 and nuoM and SCO6956) or (nuoA2 and nuoB and nuoC and nuoD and nuoE and SCO6560 and nuoG and nuoH2 and nuoI2 and nuoJ and nuoK and SCO6954 and nuoM and SCO6956) or (nuoA and nuoB2 and nuoC and nuoD and nuoE and SCO6560 and nuoG and nuoH2 and nuoI2 and nuoJ and nuoK and SCO6954 and nuoM and SCO6956) or (nuoA2 and nuoB2 and nuoC and nuoD and nuoE and SCO6560 and nuoG and nuoH2 and nuoI2 and nuoJ and nuoK and SCO6954 and nuoM and SCO6956) or (nuoA and nuoB and nuoC and nuoD2 and nuoE and nuoF and nuoG and nuoH and nuoI and nuoJ2 and nuoK and SCO6954 and nuoM and SCO6956) or (nuoA2 and nuoB and nuoC and nuoD2 and nuoE and nuoF and nuoG and nuoH and nuoI and nuoJ2 and nuoK and SCO6954 and nuoM and SCO6956) or (nuoA and nuoB2 and nuoC and nuoD2 and nuoE and nuoF and nuoG and nuoH and nuoI and nuoJ2 and nuoK and SCO6954 and nuoM and SCO6956) or (nuoA2 and nuoB2 and nuoC and nuoD2 and nuoE and nuoF and nuoG and nuoH and nuoI and nuoJ2 and nuoK and SCO6954 and nuoM and SCO6956) or (nuoA and nuoB and nuoC and nuoD and nuoE and nuoF and nuoG and nuoH and nuoI and nuoJ2 and nuoK and SCO6954 and nuoM and SCO6956) or (nuoA2 and nuoB and nuoC and nuoD and nuoE and nuoF and nuoG and nuoH and nuoI and nuoJ2 and nuoK and SCO6954 and nuoM and SCO6956) or (nuoA and nuoB2 and nuoC and nuoD and nuoE and nuoF and nuoG and nuoH and nuoI and nuoJ2 and nuoK and SCO6954 and nuoM and SCO6956) or (nuoA2 and nuoB2 and nuoC and nuoD and nuoE and nuoF and nuoG and nuoH and nuoI and nuoJ2 and nuoK and SCO6954 and nuoM and SCO6956) or (nuoA and nuoB and nuoC and nuoD2 and nuoE and SCO6560 and nuoG and nuoH and nuoI and nuoJ2 and nuoK and SCO6954 and nuoM and SCO6956) or (nuoA2 and nuoB and nuoC and nuoD2 and nuoE and SCO6560 and nuoG and nuoH and nuoI and nuoJ2 and nuoK and SCO6954 and nuoM and SCO6956) or (nuoA and nuoB2 and nuoC and nuoD2 and nuoE and SCO6560 and nuoG and nuoH and nuoI and nuoJ2 and nuoK and SCO6954 and nuoM and SCO6956) or (nuoA2 and nuoB2 and nuoC and nuoD2 and nuoE and SCO6560 and nuoG and nuoH and nuoI and nuoJ2 and nuoK and SCO6954 and nuoM and SCO6956) or (nuoA and nuoB and nuoC and nuoD and nuoE and SCO6560 and nuoG and nuoH and nuoI and nuoJ2 and nuoK and SCO6954 and nuoM and SCO6956) or (nuoA2 and nuoB and nuoC and nuoD and nuoE and SCO6560 and nuoG and nuoH and nuoI and nuoJ2 and nuoK and SCO6954 and nuoM and SCO6956) or (nuoA and nuoB2 and nuoC and nuoD and nuoE and SCO6560 and nuoG and nuoH and nuoI and nuoJ2 and nuoK and SCO6954 and nuoM and SCO6956) or (nuoA2 and nuoB2 and nuoC and nuoD and nuoE and SCO6560 and nuoG and nuoH and nuoI and nuoJ2 and nuoK and SCO6954 and nuoM and SCO6956) or (nuoA and nuoB and nuoC and nuoD2 and nuoE and nuoF and nuoG and nuoH2 and nuoI and nuoJ2 and nuoK and SCO6954 and nuoM and SCO6956) or (nuoA2 and nuoB and nuoC and nuoD2 and nuoE and nuoF and nuoG and nuoH2 and nuoI and nuoJ2 and nuoK and SCO6954 and nuoM and SCO6956) or (nuoA and nuoB2 and nuoC and nuoD2 and nuoE and nuoF and nuoG and nuoH2 and nuoI and nuoJ2 and nuoK and SCO6954 and nuoM and SCO6956) or (nuoA2 and nuoB2 and nuoC and nuoD2 and nuoE and nuoF and nuoG and nuoH2 and nuoI and nuoJ2 and nuoK and SCO6954 and nuoM and SCO6956) or (nuoA and nuoB and nuoC and nuoD and nuoE and nuoF and nuoG and nuoH2 and nuoI and nuoJ2 and nuoK and SCO6954 and nuoM and SCO6956) or (nuoA2 and nuoB and nuoC and nuoD and nuoE and nuoF and nuoG and nuoH2 and nuoI and nuoJ2 and nuoK and SCO6954 and nuoM and SCO6956) or (nuoA and nuoB2 and nuoC and nuoD and nuoE and nuoF and nuoG and nuoH2 and nuoI and nuoJ2 and nuoK and SCO6954 and nuoM and SCO6956) or (nuoA2 and nuoB2 and nuoC and nuoD and nuoE and nuoF and nuoG and nuoH2 and nuoI and nuoJ2 and nuoK and SCO6954 and nuoM and SCO6956) or (nuoA and nuoB and nuoC and nuoD2 and nuoE and SCO6560 and nuoG and nuoH2 and nuoI and nuoJ2 and nuoK and SCO6954 and nuoM and SCO6956) or (nuoA2 and nuoB and nuoC and nuoD2 and nuoE and SCO6560 and nuoG and nuoH2 and nuoI and nuoJ2 and nuoK and SCO6954 and nuoM and SCO6956) or (nuoA and nuoB2 and nuoC and nuoD2 and nuoE and SCO6560 and nuoG and nuoH2 and nuoI and nuoJ2 and nuoK and SCO6954 and nuoM and SCO6956) or (nuoA2 and nuoB2 and nuoC and nuoD2 and nuoE and SCO6560 and nuoG and nuoH2 and nuoI and nuoJ2 and nuoK and SCO6954 and nuoM and SCO6956) or (nuoA and nuoB and nuoC and nuoD and nuoE and SCO6560 and nuoG and nuoH2 and nuoI and nuoJ2 and nuoK and SCO6954 and nuoM and SCO6956) or (nuoA2 and nuoB and nuoC and nuoD and nuoE and SCO6560 and nuoG and nuoH2 and nuoI and nuoJ2 and nuoK and SCO6954 and nuoM and SCO6956) or (nuoA and nuoB2 and nuoC and nuoD and nuoE and SCO6560 and nuoG and nuoH2 and nuoI and nuoJ2 and nuoK and SCO6954 and nuoM and SCO6956) or (nuoA2 and nuoB2 and nuoC and nuoD and nuoE and SCO6560 and nuoG and nuoH2 and nuoI and nuoJ2 and nuoK and SCO6954 and nuoM and SCO6956) or (nuoA and nuoB and nuoC and nuoD2 and nuoE and nuoF and nuoG and nuoH and nuoI2 and nuoJ2 and nuoK and SCO6954 and nuoM and SCO6956) or (nuoA2 and nuoB and nuoC and nuoD2 and nuoE and nuoF and nuoG and nuoH and nuoI2 and nuoJ2 and nuoK and SCO6954 and nuoM and SCO6956) or (nuoA and nuoB2 and nuoC and nuoD2 and nuoE and nuoF and nuoG and nuoH and nuoI2 and nuoJ2 and nuoK and SCO6954 and nuoM and SCO6956) or (nuoA2 and nuoB2 and nuoC and nuoD2 and nuoE and nuoF and nuoG and nuoH and nuoI2 and nuoJ2 and nuoK and SCO6954 and nuoM and SCO6956) or (nuoA and nuoB and nuoC and nuoD and nuoE and nuoF and nuoG and nuoH and nuoI2 and nuoJ2 and nuoK and SCO6954 and nuoM and SCO6956) or (nuoA2 and nuoB and nuoC and nuoD and nuoE and nuoF and nuoG and nuoH and nuoI2 and nuoJ2 and nuoK and SCO6954 and nuoM and SCO6956) or (nuoA and nuoB2 and nuoC and nuoD and nuoE and nuoF and nuoG and nuoH and nuoI2 and nuoJ2 and nuoK and SCO6954 and nuoM and SCO6956) or (nuoA2 and nuoB2 and nuoC and nuoD and nuoE and nuoF and nuoG and nuoH and nuoI2 and nuoJ2 and nuoK and SCO6954 and nuoM and SCO6956) or (nuoA and nuoB and nuoC and nuoD2 and nuoE and SCO6560 and nuoG and nuoH and nuoI2 and nuoJ2 and nuoK and SCO6954 and nuoM and SCO6956) or (nuoA2 and nuoB and nuoC and nuoD2 and nuoE and SCO6560 and nuoG and nuoH and nuoI2 and nuoJ2 and nuoK and SCO6954 and nuoM and SCO6956) or (nuoA and nuoB2 and nuoC and nuoD2 and nuoE and SCO6560 and nuoG and nuoH and nuoI2 and nuoJ2 and nuoK and SCO6954 and nuoM and SCO6956) or (nuoA2 and nuoB2 and nuoC and nuoD2 and nuoE and SCO6560 and nuoG and nuoH and nuoI2 and nuoJ2 and nuoK and SCO6954 and nuoM and SCO6956) or (nuoA and nuoB and nuoC and nuoD and nuoE and SCO6560 and nuoG and nuoH and nuoI2 and nuoJ2 and nuoK and SCO6954 and nuoM and SCO6956) or (nuoA2 and nuoB and nuoC and nuoD and nuoE and SCO6560 and nuoG and nuoH and nuoI2 and nuoJ2 and nuoK and SCO6954 and nuoM and SCO6956) or (nuoA and nuoB2 and nuoC and nuoD and nuoE and SCO6560 and nuoG and nuoH and nuoI2 and nuoJ2 and nuoK and SCO6954 and nuoM and SCO6956) or (nuoA2 and nuoB2 and nuoC and nuoD and nuoE and SCO6560 and nuoG and nuoH and nuoI2 and nuoJ2 and nuoK and SCO6954 and nuoM and SCO6956) or (nuoA and nuoB and nuoC and nuoD2 and nuoE and nuoF and nuoG and nuoH2 and nuoI2 and nuoJ2 and nuoK and SCO6954 and nuoM and SCO6956) or (nuoA2 and nuoB and nuoC and nuoD2 and nuoE and nuoF and nuoG and nuoH2 and nuoI2 and nuoJ2 and nuoK and SCO6954 and nuoM and SCO6956) or (nuoA and nuoB2 and nuoC and nuoD2 and nuoE and nuoF and nuoG and nuoH2 and nuoI2 and nuoJ2 and nuoK and SCO6954 and nuoM and SCO6956) or (nuoA2 and nuoB2 and nuoC and nuoD2 and nuoE and nuoF and nuoG and nuoH2 and nuoI2 and nuoJ2 and nuoK and SCO6954 and nuoM and SCO6956) or (nuoA and nuoB and nuoC and nuoD and nuoE and nuoF and nuoG and nuoH2 and nuoI2 and nuoJ2 and nuoK and SCO6954 and nuoM and SCO6956) or (nuoA2 and nuoB and nuoC and nuoD and nuoE and nuoF and nuoG and nuoH2 and nuoI2 and nuoJ2 and nuoK and SCO6954 and nuoM and SCO6956) or (nuoA and nuoB2 and nuoC and nuoD and nuoE and nuoF and nuoG and nuoH2 and nuoI2 and nuoJ2 and nuoK and SCO6954 and nuoM and SCO6956) or (nuoA2 and nuoB2 and nuoC and nuoD and nuoE and nuoF and nuoG and nuoH2 and nuoI2 and nuoJ2 and nuoK and SCO6954 and nuoM and SCO6956) or (nuoA and nuoB and nuoC and nuoD2 and nuoE and SCO6560 and nuoG and nuoH2 and nuoI2 and nuoJ2 and nuoK and SCO6954 and nuoM and SCO6956) or (nuoA2 and nuoB and nuoC and nuoD2 and nuoE and SCO6560 and nuoG and nuoH2 and nuoI2 and nuoJ2 and nuoK and SCO6954 and nuoM and SCO6956) or (nuoA and nuoB2 and nuoC and nuoD2 and nuoE and SCO6560 and nuoG and nuoH2 and nuoI2 and nuoJ2 and nuoK and SCO6954 and nuoM and SCO6956) or (nuoA2 and nuoB2 and nuoC and nuoD2 and nuoE and SCO6560 and nuoG and nuoH2 and nuoI2 and nuoJ2 and nuoK and SCO6954 and nuoM and SCO6956) or (nuoA and nuoB and nuoC and nuoD and nuoE and SCO6560 and nuoG and nuoH2 and nuoI2 and nuoJ2 and nuoK and SCO6954 and nuoM and SCO6956) or (nuoA2 and nuoB and nuoC and nuoD and nuoE and SCO6560 and nuoG and nuoH2 and nuoI2 and nuoJ2 and nuoK and SCO6954 and nuoM and SCO6956) or (nuoA and nuoB2 and nuoC and nuoD and nuoE and SCO6560 and nuoG and nuoH2 and nuoI2 and nuoJ2 and nuoK and SCO6954 and nuoM and SCO6956) or (nuoA2 and nuoB2 and nuoC and nuoD and nuoE and SCO6560 and nuoG and nuoH2 and nuoI2 and nuoJ2 and nuoK and SCO6954 and nuoM and SCO6956) or (nuoA and nuoB and nuoC and nuoD2 and nuoE and nuoF and nuoG and nuoH and nuoI and nuoJ and nuoK2 and SCO6954 and nuoM and SCO6956) or (nuoA2 and nuoB and nuoC and nuoD2 and nuoE and nuoF and nuoG and nuoH and nuoI and nuoJ and nuoK2 and SCO6954 and nuoM and SCO6956) or (nuoA and nuoB2 and nuoC and nuoD2 and nuoE and nuoF and nuoG and nuoH and nuoI and nuoJ and nuoK2 and SCO6954 and nuoM and SCO6956) or (nuoA2 and nuoB2 and nuoC and nuoD2 and nuoE and nuoF and nuoG and nuoH and nuoI and nuoJ and nuoK2 and SCO6954 and nuoM and SCO6956) or (nuoA and nuoB and nuoC and nuoD and nuoE and nuoF and nuoG and nuoH and nuoI and nuoJ and nuoK2 and SCO6954 and nuoM and SCO6956) or (nuoA2 and nuoB and nuoC and nuoD and nuoE and nuoF and nuoG and nuoH and nuoI and nuoJ and nuoK2 and SCO6954 and nuoM and SCO6956) or (nuoA and nuoB2 and nuoC and nuoD and nuoE and nuoF and nuoG and nuoH and nuoI and nuoJ and nuoK2 and SCO6954 and nuoM and SCO6956) or (nuoA2 and nuoB2 and nuoC and nuoD and nuoE and nuoF and nuoG and nuoH and nuoI and nuoJ and nuoK2 and SCO6954 and nuoM and SCO6956) or (nuoA and nuoB and nuoC and nuoD2 and nuoE and SCO6560 and nuoG and nuoH and nuoI and nuoJ and nuoK2 and SCO6954 and nuoM and SCO6956) or (nuoA2 and nuoB and nuoC and nuoD2 and nuoE and SCO6560 and nuoG and nuoH and nuoI and nuoJ and nuoK2 and SCO6954 and nuoM and SCO6956) or (nuoA and nuoB2 and nuoC and nuoD2 and nuoE and SCO6560 and nuoG and nuoH and nuoI and nuoJ and nuoK2 and SCO6954 and nuoM and SCO6956) or (nuoA2 and nuoB2 and nuoC and nuoD2 and nuoE and SCO6560 and nuoG and nuoH and nuoI and nuoJ and nuoK2 and SCO6954 and nuoM and SCO6956) or (nuoA and nuoB and nuoC and nuoD and nuoE and SCO6560 and nuoG and nuoH and nuoI and nuoJ and nuoK2 and SCO6954 and nuoM and SCO6956) or (nuoA2 and nuoB and nuoC and nuoD and nuoE and SCO6560 and nuoG and nuoH and nuoI and nuoJ and nuoK2 and SCO6954 and nuoM and SCO6956) or (nuoA and nuoB2 and nuoC and nuoD and nuoE and SCO6560 and nuoG and nuoH and nuoI and nuoJ and nuoK2 and SCO6954 and nuoM and SCO6956) or (nuoA2 and nuoB2 and nuoC and nuoD and nuoE and SCO6560 and nuoG and nuoH and nuoI and nuoJ and nuoK2 and SCO6954 and nuoM and SCO6956) or (nuoA and nuoB and nuoC and nuoD2 and nuoE and nuoF and nuoG and nuoH2 and nuoI and nuoJ and nuoK2 and SCO6954 and nuoM and SCO6956) or (nuoA2 and nuoB and nuoC and nuoD2 and nuoE and nuoF and nuoG and nuoH2 and nuoI and nuoJ and nuoK2 and SCO6954 and nuoM and SCO6956) or (nuoA and nuoB2 and nuoC and nuoD2 and nuoE and nuoF and nuoG and nuoH2 and nuoI and nuoJ and nuoK2 and SCO6954 and nuoM and SCO6956) or (nuoA2 and nuoB2 and nuoC and nuoD2 and nuoE and nuoF and nuoG and nuoH2 and nuoI and nuoJ and nuoK2 and SCO6954 and nuoM and SCO6956) or (nuoA and nuoB and nuoC and nuoD and nuoE and nuoF and nuoG and nuoH2 and nuoI and nuoJ and nuoK2 and SCO6954 and nuoM and SCO6956) or (nuoA2 and nuoB and nuoC and nuoD and nuoE and nuoF and nuoG and nuoH2 and nuoI and nuoJ and nuoK2 and SCO6954 and nuoM and SCO6956) or (nuoA and nuoB2 and nuoC and nuoD and nuoE and nuoF and nuoG and nuoH2 and nuoI and nuoJ and nuoK2 and SCO6954 and nuoM and SCO6956) or (nuoA2 and nuoB2 and nuoC and nuoD and nuoE and nuoF and nuoG and nuoH2 and nuoI and nuoJ and nuoK2 and SCO6954 and nuoM and SCO6956) or (nuoA and nuoB and nuoC and nuoD2 and nuoE and SCO6560 and nuoG and nuoH2 and nuoI and nuoJ and nuoK2 and SCO6954 and nuoM and SCO6956) or (nuoA2 and nuoB and nuoC and nuoD2 and nuoE and SCO6560 and nuoG and nuoH2 and nuoI and nuoJ and nuoK2 and SCO6954 and nuoM and SCO6956) or (nuoA and nuoB2 and nuoC and nuoD2 and nuoE and SCO6560 and nuoG and nuoH2 and nuoI and nuoJ and nuoK2 and SCO6954 and nuoM and SCO6956) or (nuoA2 and nuoB2 and nuoC and nuoD2 and nuoE and SCO6560 and nuoG and nuoH2 and nuoI and nuoJ and nuoK2 and SCO6954 and nuoM and SCO6956) or (nuoA and nuoB and nuoC and nuoD and nuoE and SCO6560 and nuoG and nuoH2 and nuoI and nuoJ and nuoK2 and SCO6954 and nuoM and SCO6956) or (nuoA2 and nuoB and nuoC and nuoD and nuoE and SCO6560 and nuoG and nuoH2 and nuoI and nuoJ and nuoK2 and SCO6954 and nuoM and SCO6956) or (nuoA and nuoB2 and nuoC and nuoD and nuoE and SCO6560 and nuoG and nuoH2 and nuoI and nuoJ and nuoK2 and SCO6954 and nuoM and SCO6956) or (nuoA2 and nuoB2 and nuoC and nuoD and nuoE and SCO6560 and nuoG and nuoH2 and nuoI and nuoJ and nuoK2 and SCO6954 and nuoM and SCO6956) or (nuoA and nuoB and nuoC and nuoD2 and nuoE and nuoF and nuoG and nuoH and nuoI2 and nuoJ and nuoK2 and SCO6954 and nuoM and SCO6956) or (nuoA2 and nuoB and nuoC and nuoD2 and nuoE and nuoF and nuoG and nuoH and nuoI2 and nuoJ and nuoK2 and SCO6954 and nuoM and SCO6956) or (nuoA and nuoB2 and nuoC and nuoD2 and nuoE and nuoF and nuoG and nuoH and nuoI2 and nuoJ and nuoK2 and SCO6954 and nuoM and SCO6956) or (nuoA2 and nuoB2 and nuoC and nuoD2 and nuoE and nuoF and nuoG and nuoH and nuoI2 and nuoJ and nuoK2 and SCO6954 and nuoM and SCO6956) or (nuoA and nuoB and nuoC and nuoD and nuoE and nuoF and nuoG and nuoH and nuoI2 and nuoJ and nuoK2 and SCO6954 and nuoM and SCO6956) or (nuoA2 and nuoB and nuoC and nuoD and nuoE and nuoF and nuoG and nuoH and nuoI2 and nuoJ and nuoK2 and SCO6954 and nuoM and SCO6956) or (nuoA and nuoB2 and nuoC and nuoD and nuoE and nuoF and nuoG and nuoH and nuoI2 and nuoJ and nuoK2 and SCO6954 and nuoM and SCO6956) or (nuoA2 and nuoB2 and nuoC and nuoD and nuoE and nuoF and nuoG and nuoH and nuoI2 and nuoJ and nuoK2 and SCO6954 and nuoM and SCO6956) or (nuoA and nuoB and nuoC and nuoD2 and nuoE and SCO6560 and nuoG and nuoH and nuoI2 and nuoJ and nuoK2 and SCO6954 and nuoM and SCO6956) or (nuoA2 and nuoB and nuoC and nuoD2 and nuoE and SCO6560 and nuoG and nuoH and nuoI2 and nuoJ and nuoK2 and SCO6954 and nuoM and SCO6956) or (nuoA and nuoB2 and nuoC and nuoD2 and nuoE and SCO6560 and nuoG and nuoH and nuoI2 and nuoJ and nuoK2 and SCO6954 and nuoM and SCO6956) or (nuoA2 and nuoB2 and nuoC and nuoD2 and nuoE and SCO6560 and nuoG and nuoH and nuoI2 and nuoJ and nuoK2 and SCO6954 and nuoM and SCO6956) or (nuoA and nuoB and nuoC and nuoD and nuoE and SCO6560 and nuoG and nuoH and nuoI2 and nuoJ and nuoK2 and SCO6954 and nuoM and SCO6956) or (nuoA2 and nuoB and nuoC and nuoD and nuoE and SCO6560 and nuoG and nuoH and nuoI2 and nuoJ and nuoK2 and SCO6954 and nuoM and SCO6956) or (nuoA and nuoB2 and nuoC and nuoD and nuoE and SCO6560 and nuoG and nuoH and nuoI2 and nuoJ and nuoK2 and SCO6954 and nuoM and SCO6956) or (nuoA2 and nuoB2 and nuoC and nuoD and nuoE and SCO6560 and nuoG and nuoH and nuoI2 and nuoJ and nuoK2 and SCO6954 and nuoM and SCO6956) or (nuoA and nuoB and nuoC and nuoD2 and nuoE and nuoF and nuoG and nuoH2 and nuoI2 and nuoJ and nuoK2 and SCO6954 and nuoM and SCO6956) or (nuoA2 and nuoB and nuoC and nuoD2 and nuoE and nuoF and nuoG and nuoH2 and nuoI2 and nuoJ and nuoK2 and SCO6954 and nuoM and SCO6956) or (nuoA and nuoB2 and nuoC and nuoD2 and nuoE and nuoF and nuoG and nuoH2 and nuoI2 and nuoJ and nuoK2 and SCO6954 and nuoM and SCO6956) or (nuoA2 and nuoB2 and nuoC and nuoD2 and nuoE and nuoF and nuoG and nuoH2 and nuoI2 and nuoJ and nuoK2 and SCO6954 and nuoM and SCO6956) or (nuoA and nuoB and nuoC and nuoD and nuoE and nuoF and nuoG and nuoH2 and nuoI2 and nuoJ and nuoK2 and SCO6954 and nuoM and SCO6956) or (nuoA2 and nuoB and nuoC and nuoD and nuoE and nuoF and nuoG and nuoH2 and nuoI2 and nuoJ and nuoK2 and SCO6954 and nuoM and SCO6956) or (nuoA and nuoB2 and nuoC and nuoD and nuoE and nuoF and nuoG and nuoH2 and nuoI2 and nuoJ and nuoK2 and SCO6954 and nuoM and SCO6956) or (nuoA2 and nuoB2 and nuoC and nuoD and nuoE and nuoF and nuoG and nuoH2 and nuoI2 and nuoJ and nuoK2 and SCO6954 and nuoM and SCO6956) or (nuoA and nuoB and nuoC and nuoD2 and nuoE and SCO6560 and nuoG and nuoH2 and nuoI2 and nuoJ and nuoK2 and SCO6954 and nuoM and SCO6956) or (nuoA2 and nuoB and nuoC and nuoD2 and nuoE and SCO6560 and nuoG and nuoH2 and nuoI2 and nuoJ and nuoK2 and SCO6954 and nuoM and SCO6956) or (nuoA and nuoB2 and nuoC and nuoD2 and nuoE and SCO6560 and nuoG and nuoH2 and nuoI2 and nuoJ and nuoK2 and SCO6954 and nuoM and SCO6956) or (nuoA2 and nuoB2 and nuoC and nuoD2 and nuoE and SCO6560 and nuoG and nuoH2 and nuoI2 and nuoJ and nuoK2 and SCO6954 and nuoM and SCO6956) or (nuoA and nuoB and nuoC and nuoD and nuoE and SCO6560 and nuoG and nuoH2 and nuoI2 and nuoJ and nuoK2 and SCO6954 and nuoM and SCO6956) or (nuoA2 and nuoB and nuoC and nuoD and nuoE and SCO6560 and nuoG and nuoH2 and nuoI2 and nuoJ and nuoK2 and SCO6954 and nuoM and SCO6956) or (nuoA and nuoB2 and nuoC and nuoD and nuoE and SCO6560 and nuoG and nuoH2 and nuoI2 and nuoJ and nuoK2 and SCO6954 and nuoM and SCO6956) or (nuoA2 and nuoB2 and nuoC and nuoD and nuoE and SCO6560 and nuoG and nuoH2 and nuoI2 and nuoJ and nuoK2 and SCO6954 and nuoM and SCO6956) or (nuoA and nuoB and nuoC and nuoD2 and nuoE and nuoF and nuoG and nuoH and nuoI and nuoJ2 and nuoK2 and SCO6954 and nuoM and SCO6956) or (nuoA2 and nuoB and nuoC and nuoD2 and nuoE and nuoF and nuoG and nuoH and nuoI and nuoJ2 and nuoK2 and SCO6954 and nuoM and SCO6956) or (nuoA and nuoB2 and nuoC and nuoD2 and nuoE and nuoF and nuoG and nuoH and nuoI and nuoJ2 and nuoK2 and SCO6954 and nuoM and SCO6956) or (nuoA2 and nuoB2 and nuoC and nuoD2 and nuoE and nuoF and nuoG and nuoH and nuoI and nuoJ2 and nuoK2 and SCO6954 and nuoM and SCO6956) or (nuoA and nuoB and nuoC and nuoD and nuoE and nuoF and nuoG and nuoH and nuoI and nuoJ2 and nuoK2 and SCO6954 and nuoM and SCO6956) or (nuoA2 and nuoB and nuoC and nuoD and nuoE and nuoF and nuoG and nuoH and nuoI and nuoJ2 and nuoK2 and SCO6954 and nuoM and SCO6956) or (nuoA and nuoB2 and nuoC and nuoD and nuoE and nuoF and nuoG and nuoH and nuoI and nuoJ2 and nuoK2 and SCO6954 and nuoM and SCO6956) or (nuoA2 and nuoB2 and nuoC and nuoD and nuoE and nuoF and nuoG and nuoH and nuoI and nuoJ2 and nuoK2 and SCO6954 and nuoM and